A KEGG organism pathway
Organism: Pseudomonas chlororaphis subsp. piscium (Prokaryotes > Bacteria > other Gammaproteobacteria > Pseudomonas)
The steps and any description are KEGG's general ones. This genome's genes are matched to them by orthology.
Only part of this genome's gene assignments is listed here. (part 1 of 9)

Reaction sequence 1:
Step 1: Acetyl-[acyl-carrier protein] + Malonyl-[acyl-carrier protein] <=> Acetoacetyl-[acp]. Acetyl-[acyl-carrier protein] + Malonyl-[acyl-carrier protein] <=> Acetoacetyl-[acp] + CO2 + Acyl-carrier protein (R04355, EC 2.3.1.179, 2.3.1.41). Catalysed by 3-oxoacyl-[acyl-carrier-protein] synthase I: C4K32_0478, C4K32_1817, C4K32_3670; 3-oxoacyl-[acyl-carrier-protein] synthase II: C4K32_0475, C4K32_1883, C4K32_2176.
Step 2: Acetoacetyl-[acp] <=> (3R)-3-Hydroxybutanoyl-[acyl-carrier protein]. (3R)-3-Hydroxybutanoyl-[acyl-carrier protein] + NADP+ <=> Acetoacetyl-[acp] + NADPH + H+ (R04533, EC 1.1.1.100). Catalysed by 3-oxoacyl-[acyl-carrier protein] reductase: C4K32_0279, C4K32_0476, C4K32_0762, C4K32_1455, C4K32_1881, C4K32_1939, C4K32_3226, C4K32_3340, C4K32_4951.
Step 3: (3R)-3-Hydroxybutanoyl-[acyl-carrier protein] <=> But-2-enoyl-[acyl-carrier protein]. (3R)-3-Hydroxybutanoyl-[acyl-carrier protein] <=> But-2-enoyl-[acyl-carrier protein] + H2O (R04428, EC 4.2.1.59). Catalysed by 3-hydroxyacyl-[acyl-carrier protein] dehydratase / trans-2-decenoyl-[acyl-carrier protein] isomerase: C4K32_1818; 3-hydroxyacyl-[acyl-carrier-protein] dehydratase: C4K32_1257.
Step 4: But-2-enoyl-[acyl-carrier protein] <=> Butyryl-[acp]. Butyryl-[acp] + NAD+ <=> But-2-enoyl-[acyl-carrier protein] + NADH + H+ (R04429, EC 1.3.1.9). Catalysed by enoyl-[acyl-carrier protein] reductase / trans-2-enoyl-CoA reductase (NAD+): C4K32_2749.
Step 5: Butyryl-[acp] + Malonyl-[acyl-carrier protein] <=> 3-Oxohexanoyl-[acp]. Butyryl-[acp] + Malonyl-[acyl-carrier protein] <=> 3-Oxohexanoyl-[acp] + CO2 + Acyl-carrier protein (R04952, EC 2.3.1.179, 2.3.1.41). Catalysed by 3-oxoacyl-[acyl-carrier-protein] synthase I: C4K32_0478, C4K32_1817, C4K32_3670; 3-oxoacyl-[acyl-carrier-protein] synthase II: C4K32_0475, C4K32_1883, C4K32_2176.
Step 6: 3-Oxohexanoyl-[acp] <=> (3R)-3-Hydroxyhexanoyl-[acyl-carrier protein]. (3R)-3-Hydroxyhexanoyl-[acyl-carrier protein] + NADP+ <=> 3-Oxohexanoyl-[acp] + NADPH + H+ (R04953, EC 1.1.1.100). Catalysed by 3-oxoacyl-[acyl-carrier protein] reductase: C4K32_0279, C4K32_0476, C4K32_0762, C4K32_1455, C4K32_1881, C4K32_1939, C4K32_3226, C4K32_3340, C4K32_4951.
Step 7: (3R)-3-Hydroxyhexanoyl-[acyl-carrier protein] <=> trans-Hex-2-enoyl-[acp]. (3R)-3-Hydroxyhexanoyl-[acyl-carrier protein] <=> trans-Hex-2-enoyl-[acp] + H2O (R04954, EC 4.2.1.59). Catalysed by 3-hydroxyacyl-[acyl-carrier protein] dehydratase / trans-2-decenoyl-[acyl-carrier protein] isomerase: C4K32_1818; 3-hydroxyacyl-[acyl-carrier-protein] dehydratase: C4K32_1257.
Step 8: trans-Hex-2-enoyl-[acp] <=> Hexanoyl-[acp]. Hexanoyl-[acp] + NAD+ <=> trans-Hex-2-enoyl-[acp] + NADH + H+ (R04955, EC 1.3.1.9). Catalysed by enoyl-[acyl-carrier protein] reductase / trans-2-enoyl-CoA reductase (NAD+): C4K32_2749.
Step 9: Hexanoyl-[acp] + Malonyl-[acyl-carrier protein] <=> 3-Oxooctanoyl-[acp]. Hexanoyl-[acp] + Malonyl-[acyl-carrier protein] <=> 3-Oxooctanoyl-[acp] + CO2 + Acyl-carrier protein (R04957, EC 2.3.1.179, 2.3.1.41). Catalysed by 3-oxoacyl-[acyl-carrier-protein] synthase I: C4K32_0478, C4K32_1817, C4K32_3670; 3-oxoacyl-[acyl-carrier-protein] synthase II: C4K32_0475, C4K32_1883, C4K32_2176.
Step 10: 3-Oxooctanoyl-[acp] <=> (3R)-3-Hydroxyoctanoyl-[acyl-carrier protein]. (3R)-3-Hydroxyoctanoyl-[acyl-carrier protein] + NADP+ <=> 3-Oxooctanoyl-[acp] + NADPH + H+ (R04536, EC 1.1.1.100). Catalysed by 3-oxoacyl-[acyl-carrier protein] reductase: C4K32_0279, C4K32_0476, C4K32_0762, C4K32_1455, C4K32_1881, C4K32_1939, C4K32_3226, C4K32_3340, C4K32_4951.
Step 11: (3R)-3-Hydroxyoctanoyl-[acyl-carrier protein] <=> trans-Oct-2-enoyl-[acp]. (3R)-3-Hydroxyoctanoyl-[acyl-carrier protein] <=> trans-Oct-2-enoyl-[acp] + H2O (R04537, EC 4.2.1.59). Catalysed by 3-hydroxyacyl-[acyl-carrier protein] dehydratase / trans-2-decenoyl-[acyl-carrier protein] isomerase: C4K32_1818; 3-hydroxyacyl-[acyl-carrier-protein] dehydratase: C4K32_1257.
Step 12: trans-Oct-2-enoyl-[acp] <=> Octanoyl-[acp]. Octanoyl-[acp] + NAD+ <=> trans-Oct-2-enoyl-[acp] + NADH + H+ (R04958, EC 1.3.1.9). Catalysed by enoyl-[acyl-carrier protein] reductase / trans-2-enoyl-CoA reductase (NAD+): C4K32_2749.
Step 13: Octanoyl-[acp] + Malonyl-[acyl-carrier protein] <=> 3-Oxodecanoyl-[acp]. Octanoyl-[acp] + Malonyl-[acyl-carrier protein] <=> 3-Oxodecanoyl-[acp] + CO2 + Acyl-carrier protein (R04960, EC 2.3.1.179, 2.3.1.41). Catalysed by 3-oxoacyl-[acyl-carrier-protein] synthase I: C4K32_0478, C4K32_1817, C4K32_3670; 3-oxoacyl-[acyl-carrier-protein] synthase II: C4K32_0475, C4K32_1883, C4K32_2176.
Step 14: 3-Oxodecanoyl-[acp] <=> (3R)-3-Hydroxydecanoyl-[acyl-carrier protein]. (3R)-3-Hydroxydecanoyl-[acyl-carrier protein] + NADP+ <=> 3-Oxodecanoyl-[acp] + NADPH (R04534, EC 1.1.1.100). Catalysed by 3-oxoacyl-[acyl-carrier protein] reductase: C4K32_0279, C4K32_0476, C4K32_0762, C4K32_1455, C4K32_1881, C4K32_1939, C4K32_3226, C4K32_3340, C4K32_4951.
Step 15: (3R)-3-Hydroxydecanoyl-[acyl-carrier protein] <=> trans-Dec-2-enoyl-[acp]. (3R)-3-Hydroxydecanoyl-[acyl-carrier protein] <=> trans-Dec-2-enoyl-[acp] + H2O (R04535, EC 4.2.1.59). Catalysed by 3-hydroxyacyl-[acyl-carrier protein] dehydratase / trans-2-decenoyl-[acyl-carrier protein] isomerase: C4K32_1818; 3-hydroxyacyl-[acyl-carrier-protein] dehydratase: C4K32_1257.
Step 16: trans-Dec-2-enoyl-[acp] <=> Decanoyl-[acp]. Decanoyl-[acp] + NAD+ <=> trans-Dec-2-enoyl-[acp] + NADH + H+ (R04961, EC 1.3.1.9). Catalysed by enoyl-[acyl-carrier protein] reductase / trans-2-enoyl-CoA reductase (NAD+): C4K32_2749.
Step 17: Decanoyl-[acp] + Malonyl-[acyl-carrier protein] <=> 3-Oxododecanoyl-[acp]. Decanoyl-[acp] + Malonyl-[acyl-carrier protein] <=> 3-Oxododecanoyl-[acp] + CO2 + Acyl-carrier protein (R04963, EC 2.3.1.179, 2.3.1.41). Catalysed by 3-oxoacyl-[acyl-carrier-protein] synthase I: C4K32_0478, C4K32_1817, C4K32_3670; 3-oxoacyl-[acyl-carrier-protein] synthase II: C4K32_0475, C4K32_1883, C4K32_2176.
Step 18: 3-Oxododecanoyl-[acp] <=> (3R)-3-Hydroxydodecanoyl-[acyl-carrier protein]. (3R)-3-Hydroxydodecanoyl-[acyl-carrier protein] + NADP+ <=> 3-Oxododecanoyl-[acp] + NADPH + H+ (R04964, EC 1.1.1.100). Catalysed by 3-oxoacyl-[acyl-carrier protein] reductase: C4K32_0279, C4K32_0476, C4K32_0762, C4K32_1455, C4K32_1881, C4K32_1939, C4K32_3226, C4K32_3340, C4K32_4951.
Step 19: (3R)-3-Hydroxydodecanoyl-[acyl-carrier protein] <=> trans-Dodec-2-enoyl-[acp]. (3R)-3-Hydroxydodecanoyl-[acyl-carrier protein] <=> trans-Dodec-2-enoyl-[acp] + H2O (R04965, EC 4.2.1.59). Catalysed by 3-hydroxyacyl-[acyl-carrier protein] dehydratase / trans-2-decenoyl-[acyl-carrier protein] isomerase: C4K32_1818; 3-hydroxyacyl-[acyl-carrier-protein] dehydratase: C4K32_1257.
Step 20: trans-Dodec-2-enoyl-[acp] <=> Dodecanoyl-[acyl-carrier protein]. Dodecanoyl-[acyl-carrier protein] + NAD+ <=> trans-Dodec-2-enoyl-[acp] + NADH + H+ (R04724, EC 1.3.1.9). Catalysed by enoyl-[acyl-carrier protein] reductase / trans-2-enoyl-CoA reductase (NAD+): C4K32_2749.
Step 21: Dodecanoyl-[acyl-carrier protein] + Malonyl-[acyl-carrier protein] <=> 3-Oxotetradecanoyl-[acp]. Dodecanoyl-[acyl-carrier protein] + Malonyl-[acyl-carrier protein] <=> 3-Oxotetradecanoyl-[acp] + CO2 + Acyl-carrier protein (R04726, EC 2.3.1.179, 2.3.1.41). Catalysed by 3-oxoacyl-[acyl-carrier-protein] synthase I: C4K32_0478, C4K32_1817, C4K32_3670; 3-oxoacyl-[acyl-carrier-protein] synthase II: C4K32_0475, C4K32_1883, C4K32_2176.
Step 22: 3-Oxotetradecanoyl-[acp] <=> (3R)-3-Hydroxytetradecanoyl-[acyl-carrier protein]. (3R)-3-Hydroxytetradecanoyl-[acyl-carrier protein] + NADP+ <=> 3-Oxotetradecanoyl-[acp] + NADPH + H+ (R04566, EC 1.1.1.100). Catalysed by 3-oxoacyl-[acyl-carrier protein] reductase: C4K32_0279, C4K32_0476, C4K32_0762, C4K32_1455, C4K32_1881, C4K32_1939, C4K32_3226, C4K32_3340, C4K32_4951.
Step 23: (3R)-3-Hydroxytetradecanoyl-[acyl-carrier protein] <=> trans-Tetradec-2-enoyl-[acp]. (3R)-3-Hydroxytetradecanoyl-[acyl-carrier protein] <=> trans-Tetradec-2-enoyl-[acp] + H2O (R04568, EC 4.2.1.59). Catalysed by 3-hydroxyacyl-[acyl-carrier protein] dehydratase / trans-2-decenoyl-[acyl-carrier protein] isomerase: C4K32_1818; 3-hydroxyacyl-[acyl-carrier-protein] dehydratase: C4K32_1257.
Step 24: trans-Tetradec-2-enoyl-[acp] <=> Tetradecanoyl-[acp]. Tetradecanoyl-[acp] + NAD+ <=> trans-Tetradec-2-enoyl-[acp] + NADH + H+ (R04966, EC 1.3.1.9). Catalysed by enoyl-[acyl-carrier protein] reductase / trans-2-enoyl-CoA reductase (NAD+): C4K32_2749.
Step 25: Tetradecanoyl-[acp] + Malonyl-[acyl-carrier protein] <=> 3-Oxohexadecanoyl-[acp]. Tetradecanoyl-[acp] + Malonyl-[acyl-carrier protein] <=> 3-Oxohexadecanoyl-[acp] + CO2 + Acyl-carrier protein (R04968, EC 2.3.1.179, 2.3.1.41). Catalysed by 3-oxoacyl-[acyl-carrier-protein] synthase I: C4K32_0478, C4K32_1817, C4K32_3670; 3-oxoacyl-[acyl-carrier-protein] synthase II: C4K32_0475, C4K32_1883, C4K32_2176.
Step 26: 3-Oxohexadecanoyl-[acp] <=> (3R)-3-Hydroxypalmitoyl-[acyl-carrier protein]. (3R)-3-Hydroxypalmitoyl-[acyl-carrier protein] + NADP+ <=> 3-Oxohexadecanoyl-[acp] + NADPH + H+ (R04543, EC 1.1.1.100). Catalysed by 3-oxoacyl-[acyl-carrier protein] reductase: C4K32_0279, C4K32_0476, C4K32_0762, C4K32_1455, C4K32_1881, C4K32_1939, C4K32_3226, C4K32_3340, C4K32_4951.
Step 27: (3R)-3-Hydroxypalmitoyl-[acyl-carrier protein] <=> trans-Hexadec-2-enoyl-[acp]. (3R)-3-Hydroxypalmitoyl-[acyl-carrier protein] <=> trans-Hexadec-2-enoyl-[acp] + H2O (R04544, EC 4.2.1.59). Catalysed by 3-hydroxyacyl-[acyl-carrier protein] dehydratase / trans-2-decenoyl-[acyl-carrier protein] isomerase: C4K32_1818; 3-hydroxyacyl-[acyl-carrier-protein] dehydratase: C4K32_1257.
Step 28: trans-Hexadec-2-enoyl-[acp] <=> Hexadecanoyl-[acp]. Hexadecanoyl-[acp] + NAD+ <=> trans-Hexadec-2-enoyl-[acp] + NADH + H+ (R04969, EC 1.3.1.9). Catalysed by enoyl-[acyl-carrier protein] reductase / trans-2-enoyl-CoA reductase (NAD+): C4K32_2749.

Reaction sequence 2 (genes listed for only part of it):
Step 1: Palmitoyl-CoA <=> trans-Hexadec-2-enoyl-CoA. Palmitoyl-CoA + FAD <=> trans-Hexadec-2-enoyl-CoA + FADH2 (R01279, EC 1.3.8.7, 1.3.8.8, 1.3.99.-). Catalysed by acyl-CoA dehydrogenase: C4K32_2598; long-chain-acyl-CoA dehydrogenase: C4K32_5173; acyl-CoA dehydrogenase: C4K32_1854.
Step 2: trans-Hexadec-2-enoyl-CoA <=> (S)-3-Hydroxyhexadecanoyl-CoA. (S)-3-Hydroxyhexadecanoyl-CoA <=> trans-Hexadec-2-enoyl-CoA + H2O (R04738, EC 4.2.1.17). Catalysed by enoyl-CoA hydratase: C4K32_0393, C4K32_2993, C4K32_3072; 3-hydroxyacyl-CoA dehydrogenase / enoyl-CoA hydratase / 3-hydroxybutyryl-CoA epimerase: C4K32_1921; 3-hydroxyacyl-CoA dehydrogenase / enoyl-CoA hydratase / 3-hydroxybutyryl-CoA epimerase / enoyl-CoA isomerase: C4K32_2036.
Step 3: (S)-3-Hydroxyhexadecanoyl-CoA <=> 3-Oxopalmitoyl-CoA. (S)-3-Hydroxyhexadecanoyl-CoA + NAD+ <=> 3-Oxopalmitoyl-CoA + NADH + H+ (R04737, EC 1.1.1.35). Catalysed by 3-hydroxyacyl-CoA dehydrogenase / enoyl-CoA hydratase / 3-hydroxybutyryl-CoA epimerase: C4K32_1921; 3-hydroxyacyl-CoA dehydrogenase / enoyl-CoA hydratase / 3-hydroxybutyryl-CoA epimerase / enoyl-CoA isomerase: C4K32_2036; 3-hydroxyacyl-CoA dehydrogenase: C4K32_3133.
Step 4: 3-Oxopalmitoyl-CoA <=> Tetradecanoyl-CoA + Acetyl-CoA. Reaction R03991.
Step 5: Tetradecanoyl-CoA <=> trans-Tetradec-2-enoyl-CoA. Tetradecanoyl-CoA + FAD <=> trans-Tetradec-2-enoyl-CoA + FADH2 (R03990, EC 1.3.8.7, 1.3.8.8, 1.3.99.-). Catalysed by acyl-CoA dehydrogenase: C4K32_2598; long-chain-acyl-CoA dehydrogenase: C4K32_5173; acyl-CoA dehydrogenase: C4K32_1854.
Step 6: trans-Tetradec-2-enoyl-CoA <=> (S)-3-Hydroxytetradecanoyl-CoA. (S)-3-Hydroxytetradecanoyl-CoA <=> trans-Tetradec-2-enoyl-CoA + H2O (R04740, EC 4.2.1.17). Catalysed by enoyl-CoA hydratase: C4K32_0393, C4K32_2993, C4K32_3072; 3-hydroxyacyl-CoA dehydrogenase / enoyl-CoA hydratase / 3-hydroxybutyryl-CoA epimerase: C4K32_1921; 3-hydroxyacyl-CoA dehydrogenase / enoyl-CoA hydratase / 3-hydroxybutyryl-CoA epimerase / enoyl-CoA isomerase: C4K32_2036.
Step 7: (S)-3-Hydroxytetradecanoyl-CoA <=> 3-Oxotetradecanoyl-CoA. (S)-3-Hydroxytetradecanoyl-CoA + NAD+ <=> 3-Oxotetradecanoyl-CoA + NADH (R04739, EC 1.1.1.35). Catalysed by 3-hydroxyacyl-CoA dehydrogenase / enoyl-CoA hydratase / 3-hydroxybutyryl-CoA epimerase: C4K32_1921; 3-hydroxyacyl-CoA dehydrogenase / enoyl-CoA hydratase / 3-hydroxybutyryl-CoA epimerase / enoyl-CoA isomerase: C4K32_2036; 3-hydroxyacyl-CoA dehydrogenase: C4K32_3133.
Step 8: 3-Oxotetradecanoyl-CoA <=> Lauroyl-CoA + Acetyl-CoA. Reaction R03858.
Step 9: Lauroyl-CoA <=> 2-trans-Dodecenoyl-CoA. Lauroyl-CoA + FAD <=> 2-trans-Dodecenoyl-CoA + FADH2 (R03857, EC 1.3.8.7, 1.3.8.8, 1.3.99.-). Catalysed by acyl-CoA dehydrogenase: C4K32_2598; long-chain-acyl-CoA dehydrogenase: C4K32_5173; acyl-CoA dehydrogenase: C4K32_1854.
Step 10: 2-trans-Dodecenoyl-CoA <=> (S)-3-Hydroxydodecanoyl-CoA. (S)-3-Hydroxydodecanoyl-CoA <=> 2-trans-Dodecenoyl-CoA + H2O (R04170, EC 4.2.1.17). Catalysed by enoyl-CoA hydratase: C4K32_0393, C4K32_2993, C4K32_3072; 3-hydroxyacyl-CoA dehydrogenase / enoyl-CoA hydratase / 3-hydroxybutyryl-CoA epimerase: C4K32_1921; 3-hydroxyacyl-CoA dehydrogenase / enoyl-CoA hydratase / 3-hydroxybutyryl-CoA epimerase / enoyl-CoA isomerase: C4K32_2036.
Step 11: (S)-3-Hydroxydodecanoyl-CoA <=> 3-Oxododecanoyl-CoA. (S)-3-Hydroxydodecanoyl-CoA + NAD+ <=> 3-Oxododecanoyl-CoA + NADH + H+ (R04741, EC 1.1.1.35). Catalysed by 3-hydroxyacyl-CoA dehydrogenase / enoyl-CoA hydratase / 3-hydroxybutyryl-CoA epimerase: C4K32_1921; 3-hydroxyacyl-CoA dehydrogenase / enoyl-CoA hydratase / 3-hydroxybutyryl-CoA epimerase / enoyl-CoA isomerase: C4K32_2036; 3-hydroxyacyl-CoA dehydrogenase: C4K32_3133.
Step 12: 3-Oxododecanoyl-CoA <=> Decanoyl-CoA + Acetyl-CoA. Reaction R04742.
Step 13: Decanoyl-CoA <=> trans-Dec-2-enoyl-CoA. Decanoyl-CoA + FAD <=> trans-Dec-2-enoyl-CoA + FADH2 (R04754, EC 1.3.8.7, 1.3.8.8, 1.3.99.-). Catalysed by acyl-CoA dehydrogenase: C4K32_2598; long-chain-acyl-CoA dehydrogenase: C4K32_5173; acyl-CoA dehydrogenase: C4K32_1854.
Step 14: trans-Dec-2-enoyl-CoA <=> (S)-Hydroxydecanoyl-CoA. (S)-Hydroxydecanoyl-CoA <=> trans-Dec-2-enoyl-CoA + H2O (R04744, EC 4.2.1.17). Catalysed by enoyl-CoA hydratase: C4K32_0393, C4K32_2993, C4K32_3072; 3-hydroxyacyl-CoA dehydrogenase / enoyl-CoA hydratase / 3-hydroxybutyryl-CoA epimerase: C4K32_1921; 3-hydroxyacyl-CoA dehydrogenase / enoyl-CoA hydratase / 3-hydroxybutyryl-CoA epimerase / enoyl-CoA isomerase: C4K32_2036.
Step 15: (S)-Hydroxydecanoyl-CoA <=> 3-Oxodecanoyl-CoA. (S)-Hydroxydecanoyl-CoA + NAD+ <=> 3-Oxodecanoyl-CoA + NADH + H+ (R04743, EC 1.1.1.35). Catalysed by 3-hydroxyacyl-CoA dehydrogenase: C4K32_3133.
Step 16: 3-Oxodecanoyl-CoA <=> Octanoyl-CoA + Acetyl-CoA. Reaction R03778.
Step 17: Octanoyl-CoA <=> trans-Oct-2-enoyl-CoA. Octanoyl-CoA + FAD <=> trans-Oct-2-enoyl-CoA + FADH2 (R03777, EC 1.3.8.7, 1.3.8.8, 1.3.99.-). Catalysed by acyl-CoA dehydrogenase: C4K32_2598; long-chain-acyl-CoA dehydrogenase: C4K32_5173; acyl-CoA dehydrogenase: C4K32_1854.
Step 18: trans-Oct-2-enoyl-CoA <=> (S)-3-Hydroxyoctanoyl-CoA. (S)-3-Hydroxyoctanoyl-CoA <=> trans-Oct-2-enoyl-CoA + H2O (R04746, EC 4.2.1.17). Catalysed by enoyl-CoA hydratase: C4K32_0393, C4K32_2993, C4K32_3072; 3-hydroxyacyl-CoA dehydrogenase / enoyl-CoA hydratase / 3-hydroxybutyryl-CoA epimerase: C4K32_1921; 3-hydroxyacyl-CoA dehydrogenase / enoyl-CoA hydratase / 3-hydroxybutyryl-CoA epimerase / enoyl-CoA isomerase: C4K32_2036.
Step 19: (S)-3-Hydroxyoctanoyl-CoA <=> 3-Oxooctanoyl-CoA. (S)-3-Hydroxyoctanoyl-CoA + NAD+ <=> 3-Oxooctanoyl-CoA + NADH + H+ (R04745, EC 1.1.1.35). Catalysed by 3-hydroxyacyl-CoA dehydrogenase / enoyl-CoA hydratase / 3-hydroxybutyryl-CoA epimerase: C4K32_1921; 3-hydroxyacyl-CoA dehydrogenase / enoyl-CoA hydratase / 3-hydroxybutyryl-CoA epimerase / enoyl-CoA isomerase: C4K32_2036; 3-hydroxyacyl-CoA dehydrogenase: C4K32_3133.
Step 20: 3-Oxooctanoyl-CoA <=> Hexanoyl-CoA + Acetyl-CoA. Reaction R04747.
Step 21: Hexanoyl-CoA <=> trans-Hex-2-enoyl-CoA. Hexanoyl-CoA + FAD <=> trans-Hex-2-enoyl-CoA + FADH2 (R04751, EC 1.3.8.1, 1.3.8.7, 1.3.8.8, 1.3.99.-). Catalysed by butyryl-CoA dehydrogenase: C4K32_3071; acyl-CoA dehydrogenase: C4K32_2598; long-chain-acyl-CoA dehydrogenase: C4K32_5173; acyl-CoA dehydrogenase: C4K32_1854.
Step 22: trans-Hex-2-enoyl-CoA <=> (S)-Hydroxyhexanoyl-CoA. (S)-Hydroxyhexanoyl-CoA <=> trans-Hex-2-enoyl-CoA + H2O (R04749, EC 4.2.1.17). Catalysed by enoyl-CoA hydratase: C4K32_0393, C4K32_2993, C4K32_3072; 3-hydroxyacyl-CoA dehydrogenase / enoyl-CoA hydratase / 3-hydroxybutyryl-CoA epimerase: C4K32_1921; 3-hydroxyacyl-CoA dehydrogenase / enoyl-CoA hydratase / 3-hydroxybutyryl-CoA epimerase / enoyl-CoA isomerase: C4K32_2036.
Step 23: (S)-Hydroxyhexanoyl-CoA <=> 3-Oxohexanoyl-CoA. (S)-Hydroxyhexanoyl-CoA + NAD+ <=> 3-Oxohexanoyl-CoA + NADH + H+ (R04748, EC 1.1.1.35). Catalysed by 3-hydroxyacyl-CoA dehydrogenase / enoyl-CoA hydratase / 3-hydroxybutyryl-CoA epimerase: C4K32_1921; 3-hydroxyacyl-CoA dehydrogenase / enoyl-CoA hydratase / 3-hydroxybutyryl-CoA epimerase / enoyl-CoA isomerase: C4K32_2036; 3-hydroxyacyl-CoA dehydrogenase: C4K32_3133.
Step 24: 3-Oxohexanoyl-CoA <=> Butanoyl-CoA + Acetyl-CoA. Acetyl-CoA + Butanoyl-CoA <=> CoA + 3-Oxohexanoyl-CoA (R01177, EC 2.3.1.9). Catalysed by acetyl-CoA C-acetyltransferase: C4K32_0763, C4K32_1920, C4K32_2305, C4K32_3070, C4K32_3364, C4K32_5354.
Step 25: Butanoyl-CoA <=> Crotonoyl-CoA. Butanoyl-CoA + FAD <=> FADH2 + Crotonoyl-CoA (R01175, EC 1.3.8.1, 1.3.8.7, 1.3.99.-). Catalysed by butyryl-CoA dehydrogenase: C4K32_3071; acyl-CoA dehydrogenase: C4K32_2598; acyl-CoA dehydrogenase: C4K32_1854.
Step 26: Crotonoyl-CoA <=> (S)-3-Hydroxybutanoyl-CoA. (S)-3-Hydroxybutanoyl-CoA <=> Crotonoyl-CoA + H2O (R03026, EC 4.2.1.17). Catalysed by enoyl-CoA hydratase: C4K32_0393, C4K32_2993, C4K32_3072; 3-hydroxyacyl-CoA dehydrogenase / enoyl-CoA hydratase / 3-hydroxybutyryl-CoA epimerase: C4K32_1921; 3-hydroxyacyl-CoA dehydrogenase / enoyl-CoA hydratase / 3-hydroxybutyryl-CoA epimerase / enoyl-CoA isomerase: C4K32_2036.
Step 27: (S)-3-Hydroxybutanoyl-CoA <=> Acetoacetyl-CoA. (S)-3-Hydroxybutanoyl-CoA + NAD+ <=> Acetoacetyl-CoA + NADH + H+ (R01975, EC 1.1.1.35). Catalysed by 3-hydroxyacyl-CoA dehydrogenase / enoyl-CoA hydratase / 3-hydroxybutyryl-CoA epimerase: C4K32_1921; 3-hydroxyacyl-CoA dehydrogenase / enoyl-CoA hydratase / 3-hydroxybutyryl-CoA epimerase / enoyl-CoA isomerase: C4K32_2036; 3-hydroxyacyl-CoA dehydrogenase: C4K32_3133.
Step 28: Acetoacetyl-CoA <=> Acetyl-CoA. 2 Acetyl-CoA <=> CoA + Acetoacetyl-CoA (R00238, EC 2.3.1.9). Catalysed by acetyl-CoA C-acetyltransferase: C4K32_0763, C4K32_1920, C4K32_2305, C4K32_3070, C4K32_3364, C4K32_5354.

Reaction sequence 3:
Step 1: Acetyl-CoA + Oxaloacetate <=> Citrate. Citrate + CoA <=> Acetyl-CoA + H2O + Oxaloacetate (R00351, EC 2.3.3.1, 2.3.3.5). Catalysed by citrate synthase: C4K32_1793; 2-methylcitrate synthase: C4K32_1952.
Step 2: Citrate <=> Isocitrate. Citrate <=> cis-Aconitate + H2O (R01325, EC 4.2.1.3). Catalysed by aconitate hydratase: C4K32_2023; aconitate hydratase 2 / 2-methylisocitrate dehydratase: C4K32_2585. Then: Isocitrate <=> cis-Aconitate + H2O (R01900, EC 4.2.1.3). Catalysed by aconitate hydratase: C4K32_2023; aconitate hydratase 2 / 2-methylisocitrate dehydratase: C4K32_2585. Alternatively: Citrate <=> Isocitrate (R01324, EC 4.2.1.3). Catalysed by aconitate hydratase: C4K32_2023; aconitate hydratase 2 / 2-methylisocitrate dehydratase: C4K32_2585.
Step 3: Isocitrate <=> 2-Oxoglutarate. Isocitrate + NADP+ <=> Oxalosuccinate + NADPH + H+ (R01899, EC 1.1.1.42). Catalysed by isocitrate dehydrogenase: C4K32_3974, C4K32_3976. Then: Oxalosuccinate <=> 2-Oxoglutarate + CO2 (R00268, EC 1.1.1.42). Catalysed by isocitrate dehydrogenase: C4K32_3974, C4K32_3976. Alternatively: Isocitrate + NADP+ <=> 2-Oxoglutarate + CO2 + NADPH + H+ (R00267, EC 1.1.1.42). Catalysed by isocitrate dehydrogenase: C4K32_3974, C4K32_3976.
Step 4: 2-Oxoglutarate + Enzyme N6-(lipoyl)lysine => [Dihydrolipoyllysine-residue succinyltransferase] S-succinyldihydrolipoyllysine. 2-Oxoglutarate + Thiamin diphosphate <=> 3-Carboxy-1-hydroxypropyl-ThPP + CO2 (R00621, EC 1.2.4.2). Catalysed by 2-oxoglutarate dehydrogenase E1 component: C4K32_1798. Then: 3-Carboxy-1-hydroxypropyl-ThPP + Enzyme N6-(lipoyl)lysine <=> [Dihydrolipoyllysine-residue succinyltransferase] S-succinyldihydrolipoyllysine + Thiamin diphosphate (R03316, EC 1.2.4.2). Catalysed by 2-oxoglutarate dehydrogenase E1 component: C4K32_1798. Alternatively: 2-Oxoglutarate + Enzyme N6-(lipoyl)lysine <=> [Dihydrolipoyllysine-residue succinyltransferase] S-succinyldihydrolipoyllysine + CO2 (R01700, EC 1.2.4.2). Catalysed by 2-oxoglutarate dehydrogenase E1 component: C4K32_1798.
Step 5: [Dihydrolipoyllysine-residue succinyltransferase] S-succinyldihydrolipoyllysine => Succinyl-CoA + Enzyme N6-(dihydrolipoyl)lysine. Succinyl-CoA + Enzyme N6-(dihydrolipoyl)lysine <=> CoA + [Dihydrolipoyllysine-residue succinyltransferase] S-succinyldihydrolipoyllysine (R02570, EC 2.3.1.61). Catalysed by 2-oxoglutarate dehydrogenase E2 component (dihydrolipoamide succinyltransferase): C4K32_1799.
Step 6: Enzyme N6-(dihydrolipoyl)lysine <=> Enzyme N6-(lipoyl)lysine. Enzyme N6-(dihydrolipoyl)lysine + NAD+ <=> Enzyme N6-(lipoyl)lysine + NADH + H+ (R07618, EC 1.8.1.4). Catalysed by dihydrolipoyl dehydrogenase: C4K32_1800, C4K32_2458, C4K32_6268.
Step 7: Succinyl-CoA <=> Succinate. ATP + Succinate + CoA <=> ADP + Orthophosphate + Succinyl-CoA (R00405, EC 6.2.1.5). Catalysed by succinyl-CoA synthetase alpha subunit: C4K32_1802; succinyl-CoA synthetase beta subunit: C4K32_1801. Alternatively: Succinyl-CoA + Acetate <=> Acetyl-CoA + Succinate (R10343, EC 2.8.3.18). Catalysed by succinyl-CoA:acetate CoA-transferase: C4K32_0114.
Step 8: Succinate <=> Fumarate. Quinone + Succinate <=> Hydroquinone + Fumarate (R02164, EC 1.3.5.1). Catalysed by succinate dehydrogenase flavoprotein subunit: C4K32_1796; succinate dehydrogenase iron-sulfur subunit: C4K32_1797; succinate dehydrogenase cytochrome b subunit: C4K32_1794; succinate dehydrogenase membrane anchor subunit: C4K32_1795.
Step 9: Fumarate <=> (S)-Malate. (S)-Malate <=> Fumarate + H2O (R01082, EC 4.2.1.2). Catalysed by fumarate hydratase, class I: C4K32_4906; fumarate hydratase, class II: C4K32_0991, C4K32_4507.
Step 10: (S)-Malate <=> Oxaloacetate. (S)-Malate + Quinone <=> Oxaloacetate + Hydroquinone (R00361, EC 1.1.5.4). Catalysed by malate dehydrogenase (quinone): C4K32_3949, C4K32_5207.

Reaction sequence 4:
Step 1: beta-D-Glucose 6-phosphate <=> D-Glucono-1,5-lactone 6-phosphate. beta-D-Glucose 6-phosphate + NADP+ <=> D-Glucono-1,5-lactone 6-phosphate + NADPH + H+ (R02736, EC 1.1.1.363, 1.1.1.49). Catalysed by glucose-6-phosphate 1-dehydrogenase: C4K32_4796. Alternatively: beta-D-Glucose 6-phosphate + NAD+ <=> D-Glucono-1,5-lactone 6-phosphate + NADH + H+ (R10907, EC 1.1.1.363). Catalysed by glucose-6-phosphate 1-dehydrogenase: C4K32_4796.
Step 2: D-Glucono-1,5-lactone 6-phosphate <=> 6-Phospho-D-gluconate. D-Glucono-1,5-lactone 6-phosphate + H2O <=> 6-Phospho-D-gluconate (R02035, EC 3.1.1.31). Catalysed by 6-phosphogluconolactonase: C4K32_4795; 6-phosphogluconolactonase: C4K32_2826.
Step 3: 6-Phospho-D-gluconate <=> D-Ribulose 5-phosphate. 6-Phospho-D-gluconate + NADP+ <=> D-Ribulose 5-phosphate + CO2 + NADPH + H+ (R01528, EC 1.1.1.44). Catalysed by 6-phosphogluconate dehydrogenase: C4K32_2975. Alternatively: 6-Phospho-D-gluconate + NAD+ <=> D-Ribulose 5-phosphate + CO2 + NADH + H+ (R10221, EC 1.1.1.343). Catalysed by 6-phosphogluconate dehydrogenase: C4K32_2975.
Step 4: D-Ribulose 5-phosphate <=> D-Xylulose 5-phosphate (R01529, EC 5.1.3.1). Catalysed by ribulose-phosphate 3-epimerase: C4K32_5687.
Step 5: From the product of step 3: D-Ribulose 5-phosphate <=> D-Ribose 5-phosphate. D-Ribose 5-phosphate <=> D-Ribulose 5-phosphate (R01056, EC 5.3.1.6). Catalysed by ribose 5-phosphate isomerase A: C4K32_5978; ribose 5-phosphate isomerase B: C4K32_3779.
Step 6: D-Ribose 5-phosphate + D-Xylulose 5-phosphate <=> Sedoheptulose 7-phosphate + D-Glyceraldehyde 3-phosphate. Sedoheptulose 7-phosphate + D-Glyceraldehyde 3-phosphate <=> D-Ribose 5-phosphate + D-Xylulose 5-phosphate (R01641, EC 2.2.1.1). Catalysed by transketolase: C4K32_5866.
Step 7: Sedoheptulose 7-phosphate + D-Glyceraldehyde 3-phosphate <=> D-Erythrose 4-phosphate + D-Fructose 6-phosphate (R08575, EC 2.2.1.2). Catalysed by transaldolase: C4K32_2069.
Step 8: D-Erythrose 4-phosphate + D-Xylulose 5-phosphate <=> D-Fructose 6-phosphate + D-Glyceraldehyde 3-phosphate. D-Fructose 6-phosphate + D-Glyceraldehyde 3-phosphate <=> D-Erythrose 4-phosphate + D-Xylulose 5-phosphate (R01067, EC 2.2.1.1). Catalysed by transketolase: C4K32_5866.
Step 9: D-Fructose 6-phosphate <=> alpha-D-Glucose 6-phosphate. alpha-D-Glucose 6-phosphate <=> D-Fructose 6-phosphate (R13199, EC 5.3.1.9). Catalysed by glucose-6-phosphate isomerase: C4K32_5351.
Step 10: alpha-D-Glucose 6-phosphate <=> beta-D-Glucose 6-phosphate (R02739, EC 5.1.3.15, 5.3.1.9). Catalysed by glucose-6-phosphate 1-epimerase: C4K32_6203; glucose-6-phosphate isomerase: C4K32_5351.

Reaction sequence 5:
Step 1: Pyruvate <=> (S)-2-Acetolactate. (S)-2-Acetolactate + CO2 <=> 2 Pyruvate (R00226, EC 2.2.1.6). Catalysed by acetolactate synthase I/II/III large subunit: C4K32_4918, C4K32_5325; acetolactate synthase I/III small subunit: C4K32_5324.
Step 2: (S)-2-Acetolactate <=> 3-Hydroxy-3-methyl-2-oxobutanoic acid (R05071, EC 1.1.1.86). Catalysed by ketol-acid reductoisomerase: C4K32_5323.
Step 3: 3-Hydroxy-3-methyl-2-oxobutanoic acid => (R)-2,3-Dihydroxy-3-methylbutanoate. (R)-2,3-Dihydroxy-3-methylbutanoate + NADP+ <=> 3-Hydroxy-3-methyl-2-oxobutanoic acid + NADPH + H+ (R04440, EC 1.1.1.86). Catalysed by ketol-acid reductoisomerase: C4K32_5323.
  Alternative to steps 2-3: (S)-2-Acetolactate => (R)-2,3-Dihydroxy-3-methylbutanoate. (R)-2,3-Dihydroxy-3-methylbutanoate + NADP+ <=> (S)-2-Acetolactate + NADPH + H+ (R04439, EC 1.1.1.86). Catalysed by ketol-acid reductoisomerase: C4K32_5323.
Step 4: (R)-2,3-Dihydroxy-3-methylbutanoate <=> 3-Methyl-2-oxobutanoic acid. (R)-2,3-Dihydroxy-3-methylbutanoate <=> 3-Methyl-2-oxobutanoic acid + H2O (R04441, EC 4.2.1.9). Catalysed by dihydroxy-acid dehydratase: C4K32_5955.
Step 5: 3-Methyl-2-oxobutanoic acid <=> L-Valine. L-Valine + 2-Oxoglutarate <=> 3-Methyl-2-oxobutanoic acid + L-Glutamate (R01214, EC 2.6.1.42). Catalysed by branched-chain amino acid aminotransferase: C4K32_2457.
Step 6: New starting compound: 2-Oxobutanoate <=> (S)-2-Aceto-2-hydroxybutanoate. Pyruvate + 2-Oxobutanoate <=> (S)-2-Aceto-2-hydroxybutanoate + CO2 (R08648, EC 2.2.1.6). Catalysed by acetolactate synthase I/II/III large subunit: C4K32_4918, C4K32_5325; acetolactate synthase I/III small subunit: C4K32_5324.
Step 7: (S)-2-Aceto-2-hydroxybutanoate <=> (R)-3-Hydroxy-3-methyl-2-oxopentanoate (R05069, EC 1.1.1.86). Catalysed by ketol-acid reductoisomerase: C4K32_5323.
Step 8: (R)-3-Hydroxy-3-methyl-2-oxopentanoate => (R)-2,3-Dihydroxy-3-methylpentanoate. (R)-2,3-Dihydroxy-3-methylpentanoate + NADP+ <=> (R)-3-Hydroxy-3-methyl-2-oxopentanoate + NADPH + H+ (R05068, EC 1.1.1.86). Catalysed by ketol-acid reductoisomerase: C4K32_5323.
Step 9: (R)-2,3-Dihydroxy-3-methylpentanoate <=> (S)-3-Methyl-2-oxopentanoic acid. (R)-2,3-Dihydroxy-3-methylpentanoate <=> (S)-3-Methyl-2-oxopentanoic acid + H2O (R05070, EC 4.2.1.9). Catalysed by dihydroxy-acid dehydratase: C4K32_5955.
Step 10: (S)-3-Methyl-2-oxopentanoic acid <=> L-Isoleucine. L-Isoleucine + 2-Oxoglutarate <=> (S)-3-Methyl-2-oxopentanoic acid + L-Glutamate (R02199, EC 2.6.1.42). Catalysed by branched-chain amino acid aminotransferase: C4K32_2457.

Reaction sequence 6:
Step 1: 5-Phospho-alpha-D-ribose 1-diphosphate + L-Glutamine <=> 5-Phosphoribosylamine. 5-Phosphoribosylamine + Diphosphate + L-Glutamate <=> L-Glutamine + 5-Phospho-alpha-D-ribose 1-diphosphate + H2O (R01072, EC 2.4.2.14). Catalysed by amidophosphoribosyltransferase: C4K32_2115.
Step 2: 5-Phosphoribosylamine <=> 5'-Phosphoribosylglycinamide. ATP + 5-Phosphoribosylamine + Glycine <=> ADP + Orthophosphate + 5'-Phosphoribosylglycinamide (R04144, EC 6.3.4.13). Catalysed by phosphoribosylamine---glycine ligase: C4K32_0719.
Step 3: 5'-Phosphoribosylglycinamide <=> 5'-Phosphoribosyl-N-formylglycinamide. Formate + ATP + 5'-Phosphoribosylglycinamide <=> ADP + Orthophosphate + 5'-Phosphoribosyl-N-formylglycinamide (R06974, EC 6.3.1.21). Catalysed by phosphoribosylglycinamide formyltransferase 2: C4K32_1159.
Step 4: 5'-Phosphoribosyl-N-formylglycinamide <=> 2-(Formamido)-N1-(5'-phosphoribosyl)acetamidine. ATP + 5'-Phosphoribosyl-N-formylglycinamide + L-Glutamine + H2O <=> ADP + Orthophosphate + 2-(Formamido)-N1-(5'-phosphoribosyl)acetamidine + L-Glutamate (R04463, EC 6.3.5.3). Catalysed by phosphoribosylformylglycinamidine synthase: C4K32_1146.
Step 5: 2-(Formamido)-N1-(5'-phosphoribosyl)acetamidine <=> Aminoimidazole ribotide. ATP + 2-(Formamido)-N1-(5'-phosphoribosyl)acetamidine <=> ADP + Orthophosphate + Aminoimidazole ribotide (R04208, EC 6.3.3.1). Catalysed by phosphoribosylformylglycinamidine cyclo-ligase: C4K32_4621.
Step 6: Aminoimidazole ribotide <=> 5-Carboxyamino-1-(5-phospho-D-ribosyl)imidazole. ATP + Aminoimidazole ribotide + HCO3- <=> ADP + Orthophosphate + 5-Carboxyamino-1-(5-phospho-D-ribosyl)imidazole (R07404, EC 6.3.4.18). Catalysed by 5-(carboxyamino)imidazole ribonucleotide synthase: C4K32_6206.
Step 7: 5-Carboxyamino-1-(5-phospho-D-ribosyl)imidazole <=> 1-(5-Phospho-D-ribosyl)-5-amino-4-imidazolecarboxylate (R07405, EC 5.4.99.18). Catalysed by 5-(carboxyamino)imidazole ribonucleotide mutase: C4K32_6207.
Step 8: 1-(5-Phospho-D-ribosyl)-5-amino-4-imidazolecarboxylate <=> 1-(5'-Phosphoribosyl)-5-amino-4-(N-succinocarboxamide)-imidazole. ATP + 1-(5-Phospho-D-ribosyl)-5-amino-4-imidazolecarboxylate + L-Aspartate <=> ADP + Orthophosphate + 1-(5'-Phosphoribosyl)-5-amino-4-(N-succinocarboxamide)-imidazole (R04591, EC 6.3.2.6). Catalysed by phosphoribosylaminoimidazole-succinocarboxamide synthase: C4K32_1532.
Step 9: 1-(5'-Phosphoribosyl)-5-amino-4-(N-succinocarboxamide)-imidazole <=> 1-(5'-Phosphoribosyl)-5-amino-4-imidazolecarboxamide. 1-(5'-Phosphoribosyl)-5-amino-4-(N-succinocarboxamide)-imidazole <=> Fumarate + 1-(5'-Phosphoribosyl)-5-amino-4-imidazolecarboxamide (R04559, EC 4.3.2.2). Catalysed by adenylosuccinate lyase: C4K32_3980.
Step 10: 1-(5'-Phosphoribosyl)-5-amino-4-imidazolecarboxamide <=> 1-(5'-Phosphoribosyl)-5-formamido-4-imidazolecarboxamide. 10-Formyltetrahydrofolate + 1-(5'-Phosphoribosyl)-5-amino-4-imidazolecarboxamide <=> Tetrahydrofolate + 1-(5'-Phosphoribosyl)-5-formamido-4-imidazolecarboxamide (R04560, EC 2.1.2.3). Catalysed by phosphoribosylaminoimidazolecarboxamide formyltransferase / IMP cyclohydrolase: C4K32_0720.

The pathway described above: Metabolic pathways - Pseudomonas chlororaphis subsp. piscium
KEGG pathway pchp01100
Class: Pathway map
